Path2Models BMID000000142779: Tyrosine metabolism
Organism: Helicobacter pylori (strain F57)
3 reactions and 1 gene.
The model assigns no subsystems; reactions are grouped by the KEGG pathway of their KEGG reaction, so a group may be only a fragment of its pathway. Arrows are two-way because the pipeline did not curate directions.

reaction | equation | compartment | EC | gene rule | PMID
L-tyrosine:2-oxoglutarate aminotransferase | 2-oxoglutarate + L-tyrosine zwitterion <-> 3-(4-hydroxyphenyl)pyruvate + L-glutamate | intracellular | 2.6.1.1, 2.6.1.5, 2.6.1.57, 2.6.1.9 | HPF57_0694 | -
L-Tyrosine:oxygen oxidoreductase (deaminating) | H(+) + H2O + dioxygen + L-tyrosine zwitterion <-> H(+) + NH4(+) + 3-(4-hydroxyphenyl)pyruvate + hydrogen peroxide | intracellular | 1.4.3.2 | HPF57_0694 | -
L-tyrosine:pyruvate aminotransferase | pyruvate + L-tyrosine zwitterion <-> 3-(4-hydroxyphenyl)pyruvate + L-alanine zwitterion | intracellular | 2.6.1.58 | HPF57_0694 | -